Alcanivorax-pacificus (paromita98/RECONSTRUCTION-OF-GENOME-SCALE-METABOLIC-MODEL): ubiquinol-10 biosynthesis (prokaryotic)
Organism: Isoalcanivorax pacificus
12 reactions and 3 genes.

1. rxn03391 (rxn03391_c0), EC 2.1.1.201
   S-Adenosyl-L-methionine + 2-Hexaprenyl-6-methoxy-1,4-benzoquinone → H+ + S-Adenosyl-homocysteine + 2-Hexaprenyl-3-methyl-6-methoxy-1,4-benzoquinone  (cytosol)
   Genes: NZ_CP004387_1_336376_335642

2. S-adenosyl-L-methionine:3-(all-trans-octaprenyl)benzene-1,2-diol 2-O-methyltransferase (rxn03395_c0), EC 2.1.1.222
   S-Adenosyl-L-methionine + 2-Octaprenyl-6-hydroxyphenol ⇌ H+ + S-Adenosyl-homocysteine + 2-Octaprenyl-6-methoxyphenol  (cytosol)
   Genes: NZ_CP004387_1_2389782_2390456

3. S-adenosyl-L-methionine:2-nonaprenyl-3-methyl-5-hydroxy-6-methoxy-1,4-benzoquinone 3-O-methyltransferase (rxn05003_c0), EC 2.1.1.64
   S-Adenosyl-L-methionine + 3-Demethylubiquinone-9 ⇌ S-Adenosyl-homocysteine + Ubiquinone-9  (cytosol)
   Genes: NZ_CP004387_1_2389782_2390456

4. 5-demethylubiquinone-8 methyltransferase (rxn08353_c0), EC 2.1.1.64
   S-Adenosyl-L-methionine + 2-Octaprenyl-3-methyl-5-hydroxy-6-methoxy-1,4-benzoquinol ⇌ H+ + S-Adenosyl-homocysteine + Ubiquinol-8  (cytosol)
   Genes: NZ_CP004387_1_2389782_2390456

5. 3-demethylubiquinone-9 3-o-methyltransferase (rxn11946_c0), EC 2.1.1.64
   S-Adenosyl-L-methionine + 2-Octaprenyl-3-methyl-5-hydroxy-6-methoxy-1,4-benzoquinone ⇌ H+ + S-Adenosyl-homocysteine + Ubiquinone-8  (cytosol)
   Genes: NZ_CP004387_1_2389782_2390456

6. S-adenosyl-L-methionine:3-polyprenylcatechol 1-O-methyltransferase (rxn14029_c0), EC 2.1.1.222
   S-Adenosyl-L-methionine + 3-Polyprenylcatechol ⇌ H+ + S-Adenosyl-homocysteine + 2-Polyprenyl-6-methoxyphenol  (cytosol)
   Genes: NZ_CP004387_1_2389782_2390456

7. R08781 (rxn15785_c0), EC 2.1.1.64
   S-Adenosyl-L-methionine + 2-Polyprenyl-3-methyl-5-hydroxy-6-methoxy-1,4-benzoquinone ⇌ H+ + S-Adenosyl-homocysteine + Q  (cytosol)
   Genes: NZ_CP004387_1_2389782_2390456

8. rxn03397_c0, EC 2.1.1.201
   S-Adenosyl-L-methionine + 2-Octaprenyl-6-methoxy-1,4-benzoquinone → H+ + S-Adenosyl-homocysteine + 2-Octaprenyl-3-methyl-6-methoxy-1,4-benzoquinone  (cytosol)
   Genes: NZ_CP004387_1_336376_335642

9. rxn03894 (rxn03894_c0), EC 2.5.1.39
   4-Hydroxybenzoate + all-trans-Hexaprenyl diphosphate → PPi + H+ + 3-Hexaprenyl-4-hydroxybenzoate  (cytosol)
   Genes: NZ_CP004387_1_3955383_3956204

10. solanesyl-diphosphate:4-hydroxybenzoate nonaprenyltransferase (rxn05034_c0), EC 2.5.1.39
   4-Hydroxybenzoate + Solanesyl diphosphate → PPi + H+ + Nonaprenyl-4-hydroxybenzoate  (cytosol)
   Genes: NZ_CP004387_1_3955383_3956204

11. 2-Octaprenyl-6-methoxy-benzoquinol methylase (rxn09039_c0), EC 2.1.1.201
   S-Adenosyl-L-methionine + 2-Octaprenyl-6-methoxy-1,4-benzoquinol → H+ + S-Adenosyl-homocysteine + 2-Octaprenyl3-methyl-6-methoxy- 1,4-benzoquinol  (cytosol)
   Genes: NZ_CP004387_1_336376_335642

12. R08774 (rxn15783_c0), EC 2.1.1.201
   S-Adenosyl-L-methionine + 2-Polyprenyl-6-methoxy-1,4-benzoquinone → H+ + S-Adenosyl-homocysteine + 2-Polyprenyl-3-methyl-6-methoxy-1,4-benzoquinone  (cytosol)
   Genes: NZ_CP004387_1_336376_335642